A KEGG organism pathway
Organism: Thermothelomyces thermophilus (Eukaryotes > Fungi > Ascomycetes > Sordariomycetes) (part 5 of 9)
Projected from a reference pathway through KEGG orthologs, so not all of it need apply to this organism.

Reaction sequence 76 (genes listed for only part of it):
4. dUMP <=> dTMP. dUMP + 5,10-Methylenetetrahydrofolate <=> Dihydrofolate + dTMP (R02101, EC 2.1.1.45). Catalysed by thymidylate synthase: MYCTH_2308073.
5. dTMP <=> dTDP. Reaction R02094. No gene is listed for this step.
6. dTDP <=> dTTP. ATP + dTDP <=> ADP + dTTP (R02093, EC 2.7.4.6). Catalysed by nucleoside-diphosphate kinase: MYCTH_2301051.

Reaction sequence 77 (genes listed for only part of it):
1. D-Glucose 1-phosphate <=> UDP-glucose. Reaction R00289 (MYCTH_2294959), as in step 3 of reaction sequence 46.
2. UDP-glucose <=> UDP-glucuronate. UDP-glucose + H2O + 2 NAD+ <=> UDP-glucuronate + 2 NADH + 2 H+ (R00286, EC 1.1.1.22). Catalysed by UDPglucose 6-dehydrogenase: MYCTH_2110542.
3. UDP-glucuronate <=> beta-D-Glucuronoside. Reaction R01383. No gene is listed for this step.
4. beta-D-Glucuronoside <=> D-Glucuronate. Reaction R01478. No gene is listed for this step.
5. D-Glucuronate <=> L-Gulonate. L-Gulonate + NADP+ <=> D-Glucuronate + NADPH + H+ (R01481, EC 1.1.1.2). Catalysed by alcohol dehydrogenase (NADP+): MYCTH_112014, MYCTH_84302.
6. L-Gulonate <=> L-Gulono-1,4-lactone. Reaction R02933. No gene is listed for this step.
7. L-Gulono-1,4-lactone => Ascorbate. L-Gulono-1,4-lactone + Oxygen <=> L-xylo-Hexulonolactone + Hydrogen peroxide (R03184, EC 1.1.3.8). Catalysed by L-gulonolactone oxidase: MYCTH_44863. Then: Ascorbate <=> L-xylo-Hexulonolactone (R00647). Non-enzymatic. Alternatively: L-Gulono-1,4-lactone + Oxygen <=> Ascorbate + Hydrogen peroxide (R10053, EC 1.1.3.8). Catalysed by L-gulonolactone oxidase: MYCTH_44863.

Reaction sequence 78 (genes listed for only part of it):
1. L-Tyrosine <=> 3-(4-Hydroxyphenyl)pyruvate. L-Tyrosine + 2-Oxoglutarate <=> 3-(4-Hydroxyphenyl)pyruvate + L-Glutamate (R00734, EC 2.6.1.1, 2.6.1.5, 2.6.1.57, 2.6.1.9). Catalysed by histidinol-phosphate aminotransferase: MYCTH_2310121; aromatic amino acid aminotransferase I / 2-aminoadipate transaminase: MYCTH_2294749; aspartate aminotransferase, cytoplasmic: MYCTH_2314321; aspartate aminotransferase, mitochondrial: MYCTH_2313219.
2. 3-(4-Hydroxyphenyl)pyruvate <=> Homogentisate. 3-(4-Hydroxyphenyl)pyruvate + Oxygen <=> Homogentisate + CO2 (R02521, EC 1.13.11.27). Catalysed by 4-hydroxyphenylpyruvate dioxygenase: MYCTH_85068.
3. Homogentisate <=> 4-Maleylacetoacetate. Homogentisate + Oxygen <=> 4-Maleylacetoacetate (R02519, EC 1.13.11.5). Catalysed by homogentisate 1,2-dioxygenase: MYCTH_2307086.
4. 4-Maleylacetoacetate <=> 4-Fumarylacetoacetate. Reaction R03181. No gene is listed for this step.
5. 4-Fumarylacetoacetate <=> Acetoacetate + Fumarate. Acetoacetate + Fumarate <=> 4-Fumarylacetoacetate + H2O (R01364, EC 3.7.1.2). Catalysed by fumarylacetoacetase: MYCTH_2307146.

Reaction sequence 79 (genes listed for only part of it):
1. Pantothenate <=> D-4'-Phosphopantothenate. ATP + Pantothenate <=> ADP + D-4'-Phosphopantothenate (R03018, EC 2.7.1.33). Catalysed by type II pantothenate kinase: MYCTH_2297559.
2. D-4'-Phosphopantothenate <=> (R)-4'-Phosphopantothenoyl-L-cysteine. ATP + D-4'-Phosphopantothenate + L-Cysteine <=> AMP + Diphosphate + (R)-4'-Phosphopantothenoyl-L-cysteine (R04230, EC 6.3.2.51). Catalysed by phosphopantothenate---cysteine ligase (ATP): MYCTH_2085895.
3. (R)-4'-Phosphopantothenoyl-L-cysteine <=> Pantetheine 4'-phosphate. (R)-4'-Phosphopantothenoyl-L-cysteine <=> Pantetheine 4'-phosphate + CO2 (R03269, EC 4.1.1.36). Catalysed by phosphopantothenoylcysteine decarboxylase: MYCTH_2302569.
4. Pantetheine 4'-phosphate <=> Dephospho-CoA. Reaction R03035. No gene is listed for this step.
5. Dephospho-CoA <=> CoA. ATP + Dephospho-CoA <=> ADP + CoA (R00130, EC 2.7.1.24). Catalysed by dephospho-CoA kinase: MYCTH_2304387.

Reaction sequence 80:
1. Sulfate <=> Adenylyl sulfate. ATP + Sulfate <=> Diphosphate + Adenylyl sulfate (R00529, EC 2.7.7.4). Catalysed by sulfate adenylyltransferase: MYCTH_2298190; 3'-phosphoadenosine 5'-phosphosulfate synthase: MYCTH_2123079.
2. Adenylyl sulfate <=> 3'-Phosphoadenylyl sulfate. ATP + Adenylyl sulfate <=> ADP + 3'-Phosphoadenylyl sulfate (R00509, EC 2.7.1.25). Catalysed by 3'-phosphoadenosine 5'-phosphosulfate synthase: MYCTH_2123079.
3. 3'-Phosphoadenylyl sulfate <=> Sulfite. Thioredoxin + 3'-Phosphoadenylyl sulfate <=> Thioredoxin disulfide + Sulfite + Adenosine 3',5'-bisphosphate (R02021, EC 1.8.4.8). Catalysed by phosphoadenosine phosphosulfate reductase: MYCTH_2298133.
4. Sulfite <=> Hydrogen sulfide. Hydrogen sulfide + 3 NADP+ + 3 H2O <=> Sulfite + 3 NADPH + 3 H+ (R00858, EC 1.8.1.2). Catalysed by sulfite reductase (NADPH) flavoprotein alpha-component: MYCTH_2306300; sulfite reductase (NADPH) hemoprotein beta-component: MYCTH_2309766.

Reaction sequence 81 (genes listed for only part of it):
1. D-Galacturonate <=> L-Galactonate. L-Galactonate + NADP+ <=> D-Galacturonate + NADPH + H+ (R07676, EC 1.1.1.365, 1.1.1.-). Catalysed by D-galacturonate reductase: MYCTH_79295; D-galacturonate reductase: MYCTH_110022. Alternatively: L-Galactonate + NAD+ <=> D-Galacturonate + NADH + H+ (R10565, EC 1.1.1.-). Catalysed by D-galacturonate reductase: MYCTH_79295.
2. L-Galactonate <=> 2-Dehydro-3-deoxy-L-galactonate. L-Galactonate <=> 2-Dehydro-3-deoxy-L-galactonate + H2O (R10532, EC 4.2.1.146). Catalysed by L-galactonate dehydratase: MYCTH_2064932, MYCTH_82505.
3. 2-Dehydro-3-deoxy-L-galactonate <=> L-Glyceraldehyde. 2-Dehydro-3-deoxy-L-galactonate <=> Pyruvate + L-Glyceraldehyde (R10550, EC 4.1.2.54). Catalysed by L-threo-3-deoxy-hexylosonate aldolase: MYCTH_87557.
4. L-Glyceraldehyde <=> Glycerol. Reaction R10563. No gene is listed for this step.

Reaction sequence 82 (genes listed for only part of it):
1. GTP <=> (8S)-3',8-Cyclo-7,8-dihydroguanosine 5'-triphosphate. GTP + S-Adenosyl-L-methionine + Reduced acceptor <=> (8S)-3',8-Cyclo-7,8-dihydroguanosine 5'-triphosphate + 5'-Deoxyadenosine + L-Methionine + Acceptor (R09394, EC 4.1.99.22). Catalysed by GTP 3',8-cyclase: MYCTH_2304786.
2. (8S)-3',8-Cyclo-7,8-dihydroguanosine 5'-triphosphate <=> Precursor Z. Reaction R11372. No gene is listed for this step.
3. Precursor Z <=> Molybdopterin. Precursor Z + 2 Thiocarboxy-[sulfur-carrier protein] <=> Molybdopterin + 2 Sulfur-carrier protein (R09395, EC 2.8.1.12). Catalysed by molybdopterin synthase catalytic subunit: MYCTH_2142160.
4. Molybdopterin <=> Adenylated molybdopterin. ATP + Molybdopterin <=> Diphosphate + Adenylated molybdopterin (R09726, EC 2.7.7.75). Catalysed by gephyrin: MYCTH_2298562.
5. Adenylated molybdopterin <=> Molybdoenzyme molybdenum cofactor. Adenylated molybdopterin + Molybdate <=> Molybdoenzyme molybdenum cofactor + AMP + H2O (R09735, EC 2.10.1.1). Catalysed by gephyrin: MYCTH_2298562.

Reaction sequence 83 (genes listed for only part of it):
1. 1-Phosphatidyl-D-myo-inositol <=> 1-Phosphatidyl-1D-myo-inositol 4-phosphate. ATP + 1-Phosphatidyl-D-myo-inositol <=> ADP + 1-Phosphatidyl-1D-myo-inositol 4-phosphate (R03361, EC 2.7.1.67). Catalysed by phosphatidylinositol 4-kinase A: MYCTH_2296575; phosphatidylinositol 4-kinase type 2: MYCTH_2299155; phosphatidylinositol 4-kinase B: MYCTH_2305205.
2. 1-Phosphatidyl-1D-myo-inositol 4-phosphate <=> 1-Phosphatidyl-D-myo-inositol 4,5-bisphosphate. ATP + 1-Phosphatidyl-1D-myo-inositol 4-phosphate <=> ADP + 1-Phosphatidyl-D-myo-inositol 4,5-bisphosphate (R03469, EC 2.7.1.68). Catalysed by 1-phosphatidylinositol-4-phosphate 5-kinase: MYCTH_2308809.
3. 1-Phosphatidyl-D-myo-inositol 4,5-bisphosphate <=> D-myo-Inositol 1,4,5-trisphosphate. 1-Phosphatidyl-D-myo-inositol 4,5-bisphosphate + H2O <=> D-myo-Inositol 1,4,5-trisphosphate + 1,2-Diacyl-sn-glycerol (R03435, EC 3.1.4.11). Catalysed by phosphatidylinositol phospholipase C, delta: MYCTH_2300779.
4. D-myo-Inositol 1,4,5-trisphosphate <=> 1D-myo-Inositol 1,3,4,5-tetrakisphosphate. Reaction R03433. No gene is listed for this step.

Reaction sequence 84 (genes listed for only part of it):
1. Betaine <=> N,N-Dimethylglycine. Reaction R13016. No gene is listed for this step.
2. N,N-Dimethylglycine <=> Sarcosine. Reaction R01564 or R01565 or R13028. No gene is listed for this step.
3. Sarcosine <=> Glycine. Sarcosine + H2O + Oxygen <=> Glycine + Formaldehyde + Hydrogen peroxide (R00610, EC 1.5.3.1). Catalysed by sarcosine oxidase / L-pipecolate oxidase: MYCTH_2306866.
4. Glycine <=> L-Serine. Reaction R00945 (MYCTH_2067613, MYCTH_2307642), as in step 1 of reaction sequence 26.
5. L-Serine <=> Pyruvate. L-Serine <=> Pyruvate + Ammonia (R00220, EC 4.3.1.17, 4.3.1.19). Catalysed by threonine dehydratase: MYCTH_2309088; L-serine/L-threonine ammonia-lyase: MYCTH_2302253.

Reaction sequence 85 (genes listed for only part of it):
1. C22970 <=> C22971. C22970 + H2O <=> C22971 + Hexadecanoic acid (R13398, EC 3.-.-.-). Catalysed by GPI inositol-deacylase: MYCTH_2298656.
2. C22971 <=> C22963. C22971 + H2O <=> C22963 + Ethanolamine phosphate (R13399, EC 3.1.-.-). Catalysed by ethanolamine phosphate phosphodiesterase: MYCTH_2295809.
3. C22963 <=> C22964. C22963 + H2O <=> C22964 + Unsaturated fatty acid (R13394, EC 3.1.1.-). Catalysed by post-GPI attachment to proteins factor 3: MYCTH_2295132.
4. C22964 <=> C22965. Reaction R13396. No gene is listed for this step.

Reaction sequence 86 (genes listed for only part of it):
1. Chorismate <=> Prephenate. Reaction R01715. No gene is listed for this step.
2. Prephenate <=> Phenylpyruvate. Prephenate <=> Phenylpyruvate + H2O + CO2 (R01373, EC 4.2.1.51). Catalysed by prephenate dehydratase: MYCTH_2305104.
3. Phenylpyruvate <=> L-Phenylalanine. L-Phenylalanine + 2-Oxoglutarate <=> Phenylpyruvate + L-Glutamate (R00694, EC 2.6.1.1, 2.6.1.5, 2.6.1.57, 2.6.1.9). Catalysed by histidinol-phosphate aminotransferase: MYCTH_2310121; aromatic amino acid aminotransferase I / 2-aminoadipate transaminase: MYCTH_2294749; aspartate aminotransferase, cytoplasmic: MYCTH_2314321; aspartate aminotransferase, mitochondrial: MYCTH_2313219.

Reaction sequence 87 (genes listed for only part of it):
1. L-Tyrosine <=> 3,4-Dihydroxy-L-phenylalanine. L-Tyrosine + Oxygen <=> 3,4-Dihydroxy-L-phenylalanine + H2O (R00731, EC 1.14.18.1). Catalysed by tyrosinase: MYCTH_2029356, MYCTH_2063591, MYCTH_2066939, MYCTH_2117807, MYCTH_2297253, MYCTH_44230, MYCTH_53288, MYCTH_60685, MYCTH_71063, MYCTH_76199.
2. 3,4-Dihydroxy-L-phenylalanine <=> Dopamine. 3,4-Dihydroxy-L-phenylalanine <=> Dopamine + CO2 (R02080, EC 4.1.1.28). Catalysed by aromatic-L-amino-acid/L-tryptophan decarboxylase: MYCTH_112996.
3. Dopamine <=> L-Noradrenaline. Reaction R02535. No gene is listed for this step.
4. L-Noradrenaline <=> L-Adrenaline. Reaction R02533. No gene is listed for this step.

Reaction sequence 88 (genes listed for only part of it):
1. Pectin <=> Pectate. Pectin + n H2O <=> n Methanol + Pectate (R02362, EC 3.1.1.11). Catalysed by pectinesterase: MYCTH_39035, MYCTH_40891.
2. Pectate <=> Digalacturonate. Reaction R02360. No gene is listed for this step.
3. Digalacturonate <=> D-Galacturonate. Digalacturonate + H2O <=> 2 D-Galacturonate (R07413, EC 3.2.1.67). Catalysed by galacturan 1,4-alpha-galacturonidase: MYCTH_2057906, MYCTH_55717.

Reaction sequence 89 (genes listed for only part of it):
1. Choline <=> Choline phosphate. ATP + Choline <=> ADP + Choline phosphate (R01021, EC 2.7.1.32). Catalysed by choline kinase: MYCTH_2297591.
2. Choline phosphate <=> CDP-choline. CTP + Choline phosphate <=> Diphosphate + CDP-choline (R01890, EC 2.7.7.15). Catalysed by choline-phosphate cytidylyltransferase: MYCTH_111814.
3. CDP-choline <=> Phosphatidylcholine. Reaction R01321. No gene is listed for this step.

Reaction sequence 90 (genes listed for only part of it):
1. UDP-glucose <=> UDP-4-dehydro-6-deoxy-D-glucose. Reaction R00293. No gene is listed for this step.
2. UDP-4-dehydro-6-deoxy-D-glucose <=> UDP-4-keto-rhamnose (R08704, EC 1.1.1.-, 5.1.3.-). Catalysed by 3,5-epimerase/4-reductase: MYCTH_83475.
3. UDP-4-keto-rhamnose <=> UDP-L-rhamnose. UDP-4-keto-rhamnose + NADPH + H+ <=> UDP-L-rhamnose + NADP+ (R08705, EC 1.1.1.-). Catalysed by 3,5-epimerase/4-reductase: MYCTH_83475.

Further reactions:
  (25R)-3alpha,7alpha,12alpha-Trihydroxy-5beta-cholestan-26-oyl-CoA <=> (25S)-3alpha,7alpha,12alpha-Trihydroxy-5beta-cholestan-26-oyl-CoA (R08734, EC 5.1.99.4). Catalysed by alpha-methylacyl-CoA racemase: MYCTH_2302339.
  3alpha,7alpha,12alpha-Trihydroxy-5beta-24-oxocholestanoyl-CoA <=> Choloyl-CoA. Propanoyl-CoA + Choloyl-CoA <=> CoA + 3alpha,7alpha,12alpha-Trihydroxy-5beta-24-oxocholestanoyl-CoA (R03719, EC 2.3.1.176). Catalysed by sterol carrier protein 2: MYCTH_2311684.
  (25R)-3alpha,7alpha-Dihydroxy-5beta-cholestanoyl-CoA <=> (25S)-3alpha,7alpha-Dihydroxy-5beta-cholestanoyl-CoA (R08739, EC 5.1.99.4). Catalysed by alpha-methylacyl-CoA racemase: MYCTH_2302339.
  3alpha,7alpha-Dihydroxy-5beta-24-oxocholestanoyl-CoA <=> Chenodeoxycholoyl-CoA. Propanoyl-CoA + Chenodeoxycholoyl-CoA <=> CoA + 3alpha,7alpha-Dihydroxy-5beta-24-oxocholestanoyl-CoA (R04811, EC 2.3.1.176). Catalysed by sterol carrier protein 2: MYCTH_2311684.
  trans-Hex-2-enoyl-CoA <=> Hexanoyl-CoA. trans-Hex-2-enoyl-CoA + NADPH + H+ <=> Hexanoyl-CoA + NADP+ (R06985, EC 1.3.1.38). Catalysed by mitochondrial enoyl-[acyl-carrier protein] reductase / trans-2-enoyl-CoA reductase: MYCTH_39983.
  trans-Oct-2-enoyl-CoA <=> Octanoyl-CoA. Octanoyl-CoA + NADP+ <=> trans-Oct-2-enoyl-CoA + NADPH + H+ (R03776, EC 1.3.1.38). Catalysed by mitochondrial enoyl-[acyl-carrier protein] reductase / trans-2-enoyl-CoA reductase: MYCTH_39983.
  trans-Dec-2-enoyl-CoA <=> Decanoyl-CoA. Decanoyl-CoA + NADP+ <=> trans-Dec-2-enoyl-CoA + NADPH + H+ (R04753, EC 1.3.1.38). Catalysed by mitochondrial enoyl-[acyl-carrier protein] reductase / trans-2-enoyl-CoA reductase: MYCTH_39983.
  2-trans-Dodecenoyl-CoA <=> Lauroyl-CoA. Lauroyl-CoA + NADP+ <=> 2-trans-Dodecenoyl-CoA + NADPH + H+ (R03856, EC 1.3.1.38). Catalysed by mitochondrial enoyl-[acyl-carrier protein] reductase / trans-2-enoyl-CoA reductase: MYCTH_39983.
  trans-Tetradec-2-enoyl-CoA <=> Tetradecanoyl-CoA. Tetradecanoyl-CoA + NADP+ <=> trans-Tetradec-2-enoyl-CoA + NADPH + H+ (R03989, EC 1.3.1.38). Catalysed by mitochondrial enoyl-[acyl-carrier protein] reductase / trans-2-enoyl-CoA reductase: MYCTH_39983.
  trans-Hexadec-2-enoyl-CoA <=> Palmitoyl-CoA. Palmitoyl-CoA + NADP+ <=> trans-Hexadec-2-enoyl-CoA + NADPH + H+ (R01278, EC 1.3.1.38). Catalysed by mitochondrial enoyl-[acyl-carrier protein] reductase / trans-2-enoyl-CoA reductase: MYCTH_39983.
  Cycloartenol <=> 24-Methylidenecycloartanol. Cycloartenol + S-Adenosyl-L-methionine <=> 24-Methylidenecycloartanol + S-Adenosyl-L-homocysteine (R07481, EC 2.1.1.41). Catalysed by sterol 24-C-methyltransferase: MYCTH_110670, MYCTH_42269.
  Obtusifoliol <=> 4alpha-Methyl-5alpha-ergosta-8,14,24(28)-trien-3beta-ol. Obtusifoliol + 3 [Reduced NADPH---hemoprotein reductase] + 3 Oxygen <=> 4alpha-Methyl-5alpha-ergosta-8,14,24(28)-trien-3beta-ol + Formate + 3 [Oxidized NADPH---hemoprotein reductase] + 4 H2O (R05731, EC 1.14.14.154). Catalysed by sterol 14alpha-demethylase: MYCTH_110187.
  4alpha-Methyl-5alpha-ergosta-8,14,24(28)-trien-3beta-ol <=> 4alpha-Methylfecosterol. 4alpha-Methyl-5alpha-ergosta-8,14,24(28)-trien-3beta-ol + NADPH + H+ <=> 4alpha-Methylfecosterol + NADP+ (R07483, EC 1.3.1.70). Catalysed by Delta14-sterol reductase: MYCTH_50083.
  4alpha-Methylfecosterol <=> 24-Methylenelophenol (R07484, EC 5.3.3.5). Catalysed by cholestenol Delta-isomerase: MYCTH_2118284, MYCTH_56173.
  Delta7-Avenasterol <=> 5-Dehydroavenasterol. Delta7-Avenasterol + 2 Ferrocytochrome b5 + Oxygen + 2 H+ <=> 5-Dehydroavenasterol + 2 Ferricytochrome b5 + 2 H2O (R07486, EC 1.14.19.20). Catalysed by Delta7-sterol 5-desaturase: MYCTH_112329.
  Isofucosterol <=> beta-Sitosterol. Isofucosterol + NADPH + H+ <=> beta-Sitosterol + NADP+ (R07488, EC 1.3.1.-). Catalysed by Delta24-sterol reductase: MYCTH_2306485.
  24-Methylenecholesterol <=> Campesterol. 24-Methylenecholesterol + NADPH + H+ <=> Campesterol + NADP+ (R07493, EC 1.3.1.-). Catalysed by Delta24-sterol reductase: MYCTH_2306485.
  3-Oxopropanoate <=> 3-Hydroxypropanoate. 3-Hydroxypropanoate + NADP+ <=> 3-Oxopropanoate + NADPH + H+ (R09289, EC 1.1.1.-). Catalysed by 3-hydroxy acid dehydrogenase / malonic semialdehyde reductase: MYCTH_2298745.
  (3S)-Citramalyl-CoA <=> Acetyl-CoA + Pyruvate (R00237, EC 4.1.3.25). Catalysed by (S)-citramalyl-CoA lyase: MYCTH_2296691.
  3-Oxo-OPC8-CoA <=> OPC6-CoA. OPC6-CoA + Acetyl-CoA <=> CoA + 3-Oxo-OPC8-CoA (R07891, EC 2.3.1.16). Catalysed by acetyl-CoA acyltransferase 1: MYCTH_108115, MYCTH_111331, MYCTH_2307188.
  3-Oxo-OPC6-CoA <=> OPC4-CoA. OPC4-CoA + Acetyl-CoA <=> CoA + 3-Oxo-OPC6-CoA (R07895, EC 2.3.1.16). Catalysed by acetyl-CoA acyltransferase 1: MYCTH_108115, MYCTH_111331, MYCTH_2307188.
  3-Oxo-OPC4-CoA <=> (+)-7-Isojasmonic acid CoA. (+)-7-Isojasmonic acid CoA + Acetyl-CoA <=> CoA + 3-Oxo-OPC4-CoA (R07899, EC 2.3.1.16). Catalysed by acetyl-CoA acyltransferase 1: MYCTH_108115, MYCTH_111331, MYCTH_2307188.
  4-Coumarate <=> p-Coumaroyl-CoA. ATP + 4-Coumarate + CoA <=> AMP + Diphosphate + p-Coumaroyl-CoA (R01616, EC 6.2.1.12). Catalysed by 4-coumarate--CoA ligase: MYCTH_2058064.
  Pyruvate <=> Phosphoenolpyruvate. ATP + Pyruvate + H2O <=> AMP + Phosphoenolpyruvate + Orthophosphate (R00199, EC 2.7.9.2). Catalysed by pyruvate, water dikinase: MYCTH_2311072.
  Pyruvate <=> Oxaloacetate. ATP + Pyruvate + HCO3- <=> ADP + Orthophosphate + Oxaloacetate (R00344, EC 6.4.1.1). Catalysed by pyruvate carboxylase: MYCTH_2295692.
  Citrate <=> Acetyl-CoA. ATP + Citrate + CoA <=> ADP + Orthophosphate + Acetyl-CoA + Oxaloacetate (R00352, EC 2.3.3.8). Catalysed by ATP citrate (pro-S)-lyase: MYCTH_2312808, MYCTH_2316731.
  Versiconal hemiacetal acetate <=> Versiconal. Versiconal hemiacetal acetate + H2O <=> Versiconal + Acetate (R10401, EC 3.1.1.94). Catalysed by versiconal hemiacetal acetate esterase: MYCTH_54712.
  2-Oxoglutarate <=> L-Glutamate. L-Glutamate + NADP+ + H2O <=> 2-Oxoglutarate + Ammonia + NADPH + H+ (R00248, EC 1.4.1.4). Catalysed by glutamate dehydrogenase (NADP+): MYCTH_2090554.
  D-Erythrose 4-phosphate + Glycerone phosphate <=> Sedoheptulose 1,7-bisphosphate. Sedoheptulose 1,7-bisphosphate <=> Glycerone phosphate + D-Erythrose 4-phosphate (R01829, EC 4.1.2.13). Catalysed by fructose-bisphosphate aldolase, class II: MYCTH_2298452, MYCTH_2300033.
  Dolichyl phosphate D-mannose + [Protein]-L-serine <=> (Man)1 (Ser/Thr)1. Dolichyl phosphate D-mannose + [Protein]-L-serine <=> Dolichyl phosphate + G13027 (R07620, EC 2.4.1.109). Catalysed by dolichyl-phosphate-mannose-protein mannosyltransferase: MYCTH_2296424, MYCTH_2310881, MYCTH_2312538.
  5-Oxopentanoate <=> Glutarate. 5-Oxopentanoate + NAD+ + H2O <=> Glutarate + NADH + H+ (R02401, EC 1.2.1.20). Catalysed by succinate-semialdehyde dehydrogenase / glutarate-semialdehyde dehydrogenase: MYCTH_2294077.
  Glutaryl-CoA <=> Crotonoyl-CoA. Glutaryl-CoA + Electron-transferring flavoprotein <=> Crotonoyl-CoA + Reduced electron-transferring flavoprotein + CO2 (R02488, EC 1.3.8.6). Catalysed by glutaryl-CoA dehydrogenase: MYCTH_2308801.
  Malonyl-[acp] methyl ester <=> 3-Ketoglutaryl-[acp] methyl ester. Malonyl-[acp] methyl ester + Malonyl-[acyl-carrier protein] <=> 3-Ketoglutaryl-[acp] methyl ester + CO2 + Acyl-carrier protein (R10115, EC 2.3.1.179). Catalysed by 3-oxoacyl-[acyl-carrier-protein] synthase II: MYCTH_2303929.
  3-Ketoglutaryl-[acp] methyl ester <=> 3-Hydroxyglutaryl-[acp] methyl ester. 3-Ketoglutaryl-[acp] methyl ester + NADPH + H+ <=> 3-Hydroxyglutaryl-[acp] methyl ester + NADP+ (R10116, EC 1.1.1.100). Catalysed by 3-oxoacyl-[acyl-carrier protein] reductase: MYCTH_2299448, MYCTH_2308261.
  Glutaryl-[acp] methyl ester <=> 3-Ketopimeloyl-[acp] methyl ester. Glutaryl-[acp] methyl ester + Malonyl-[acyl-carrier protein] <=> 3-Ketopimeloyl-[acp] methyl ester + CO2 + Acyl-carrier protein (R10119, EC 2.3.1.179). Catalysed by 3-oxoacyl-[acyl-carrier-protein] synthase II: MYCTH_2303929.
  3-Ketopimeloyl-[acp] methyl ester <=> 3-Hydroxypimeloyl-[acp] methyl ester. 3-Ketopimeloyl-[acp] methyl ester + NADPH + H+ <=> 3-Hydroxypimeloyl-[acp] methyl ester + NADP+ (R10120, EC 1.1.1.100). Catalysed by 3-oxoacyl-[acyl-carrier protein] reductase: MYCTH_2299448, MYCTH_2308261.
  5-Methoxy-2-methyl-3-(all-trans-polyprenyl)benzene-1,4-diol <=> 3-Demethylubiquinol. 5-Methoxy-2-methyl-3-(all-trans-polyprenyl)benzene-1,4-diol + Reduced acceptor + Oxygen <=> 3-Demethylubiquinol + Acceptor + H2O (R12067, EC 1.14.99.60). Catalysed by 3-demethoxyubiquinol 3-hydroxylase: MYCTH_2307394.
  L-Xylulose <=> Xylitol. Xylitol + NADP+ <=> L-Xylulose + NADPH + H+ (R01904, EC 1.1.1.10). Catalysed by L-xylulose reductase: MYCTH_2302811; L-xylulose reductase: MYCTH_2302150.
  Xylitol <=> D-Xylulose. Xylitol + NAD+ <=> D-Xylulose + NADH + H+ (R01896, EC 1.1.1.14, 1.1.1.9). Catalysed by L-iditol 2-dehydrogenase: MYCTH_2309919, MYCTH_2310900; D-xylulose reductase: MYCTH_2293953.
  D-Xylulose <=> D-Xylulose 5-phosphate. ATP + D-Xylulose <=> ADP + D-Xylulose 5-phosphate (R01639, EC 2.7.1.17). Catalysed by xylulokinase: MYCTH_67060.
  (GlcNAc)4 (Man)3 (Asn)1 <=> (GlcNAc)5 (Man)3 (Asn)1. UDP-N-acetyl-D-glucosamine + G00015 <=> UDP + G00019 (R05986, EC 2.4.1.144). Catalysed by beta-1,4-mannosyl-glycoprotein beta-1,4-N-acetylglucosaminyltransferase: MYCTH_2295857.
  5-Carboxy-2-pentenoyl-CoA <=> (3S)-3-Hydroxyadipyl-CoA. 5-Carboxy-2-pentenoyl-CoA + H2O <=> (3S)-3-Hydroxyadipyl-CoA (R06942, EC 4.2.1.17). Catalysed by enoyl-CoA hydratase: MYCTH_2303755.
  (3S)-3-Hydroxyadipyl-CoA <=> 3-Oxoadipyl-CoA. (3S)-3-Hydroxyadipyl-CoA + NAD+ <=> 3-Oxoadipyl-CoA + NADH + H+ (R06941, EC 1.1.1.157). Catalysed by 3-hydroxybutyryl-CoA dehydrogenase: MYCTH_2301113.
  Oxaloacetate + Propanoyl-CoA <=> 2-Methylcitrate. 2-Methylcitrate + CoA <=> Propanoyl-CoA + Oxaloacetate + H2O (R00931, EC 2.3.3.5). Catalysed by 2-methylcitrate synthase: MYCTH_2311062.
  2-Methylcitrate <=> (Z)-But-2-ene-1,2,3-tricarboxylate. 2-Methylcitrate <=> (Z)-But-2-ene-1,2,3-tricarboxylate + H2O (R04424, EC 4.2.1.79). Catalysed by 2-methylcitrate dehydratase: MYCTH_2297873.
  (2S,3R)-3-Hydroxybutane-1,2,3-tricarboxylate <=> Succinate. (2S,3R)-3-Hydroxybutane-1,2,3-tricarboxylate <=> Pyruvate + Succinate (R00409, EC 4.1.3.30). Catalysed by isocitrate/methylisocitrate lyase: MYCTH_110871, MYCTH_2311001.
  D-Fructose 6-phosphate <=> D-Mannose 6-phosphate. D-Mannose 6-phosphate <=> D-Fructose 6-phosphate (R00772, EC 5.3.1.8). Catalysed by mannose-6-phosphate isomerase: MYCTH_2303016, MYCTH_2308120.
  Oxaloacetate <=> L-Aspartate. L-Aspartate + 2-Oxoglutarate <=> Oxaloacetate + L-Glutamate (R00355, EC 2.6.1.1). Catalysed by aspartate aminotransferase, cytoplasmic: MYCTH_2314321; aspartate aminotransferase, mitochondrial: MYCTH_2313219.
  Pyruvate <=> L-Alanine. L-Alanine + 2-Oxoglutarate <=> Pyruvate + L-Glutamate (R00258, EC 2.6.1.2). Catalysed by alanine transaminase: MYCTH_2306437.
  (6Z,9Z,12Z,15Z,18Z,21Z)-3-Oxotetracosahexaenoyl-CoA => (4Z,7Z,10Z,13Z,16Z,19Z)-Docosahexaenoyl-CoA. (4Z,7Z,10Z,13Z,16Z,19Z)-Docosahexaenoyl-CoA + Acetyl-CoA <=> CoA + (6Z,9Z,12Z,15Z,18Z,21Z)-3-Oxotetracosahexaenoyl-CoA (R07937, EC 2.3.1.16, 2.3.1.176). Catalysed by acetyl-CoA acyltransferase 1: MYCTH_108115, MYCTH_111331, MYCTH_2307188; sterol carrier protein 2: MYCTH_2311684.
  (6Z,9Z,12Z,15Z,18Z)-3-Oxotetracosapentaenoyl-CoA => (4Z,7Z,10Z,13Z,16Z)-Docosapentaenoyl-CoA. (4Z,7Z,10Z,13Z,16Z)-Docosapentaenoyl-CoA + Acetyl-CoA <=> CoA + (6Z,9Z,12Z,15Z,18Z)-3-Oxotetracosapentaenoyl-CoA (R07953, EC 2.3.1.16, 2.3.1.176). Catalysed by acetyl-CoA acyltransferase 1: MYCTH_108115, MYCTH_111331, MYCTH_2307188; sterol carrier protein 2: MYCTH_2311684.
  N-Acetyl-L-citrulline <=> L-Citrulline. N-Acetyl-L-citrulline + H2O <=> Acetate + L-Citrulline (R09107, EC 3.5.1.16). Catalysed by acetylornithine deacetylase: MYCTH_103330.
  Acetate <=> Acetyl phosphate. ATP + Acetate <=> ADP + Acetyl phosphate (R00315, EC 2.7.2.1). Catalysed by acetate kinase: MYCTH_77206.
  Acetate <=> Acetyl-CoA. ATP + Acetate + CoA <=> AMP + Diphosphate + Acetyl-CoA (R00235, EC 6.2.1.1). Catalysed by acetyl-CoA synthetase: MYCTH_2097501.
  2-Oxo-3-hydroxy-4-phosphobutanoate <=> O-Phospho-4-hydroxy-L-threonine. O-Phospho-4-hydroxy-L-threonine + 2-Oxoglutarate <=> 2-Oxo-3-hydroxy-4-phosphobutanoate + L-Glutamate (R05085, EC 2.6.1.52). Catalysed by phosphoserine aminotransferase: MYCTH_2301266.
  Pyridoxine phosphate <=> Pyridoxal phosphate. Pyridoxine phosphate + Oxygen <=> Hydrogen peroxide + Pyridoxal phosphate (R00278, EC 1.4.3.5). Catalysed by pyridoxamine 5'-phosphate oxidase: MYCTH_2299032, MYCTH_2299321.
  L-Tryptophan <=> Tryptamine. L-Tryptophan <=> Tryptamine + CO2 (R00685, EC 4.1.1.105, 4.1.1.28). Catalysed by aromatic-L-amino-acid/L-tryptophan decarboxylase: MYCTH_112996.
  2-trans,6-trans-Farnesal <=> Farnesoic acid. 2-trans,6-trans-Farnesal + NAD+ + H2O <=> Farnesoic acid + NADH + H+ (R08146, EC 1.2.1.3). Catalysed by aldehyde dehydrogenase (NAD+): MYCTH_2140820, MYCTH_2299913, MYCTH_2304244.
  L-Threonine <=> 2-Oxobutanoate. L-Threonine <=> 2-Oxobutanoate + Ammonia (R00996, EC 4.3.1.19). Catalysed by threonine dehydratase: MYCTH_2309088; L-serine/L-threonine ammonia-lyase: MYCTH_2302253.
  (Gal)1 (GlcNAc)2 (S)1 <=> (Gal)1 (GlcNAc)1 (S)1. G13074 + H2O <=> G01391 + N-Acetyl-D-glucosamine (R07809, EC 3.2.1.52). Catalysed by hexosaminidase: MYCTH_2294755.
  (Gal)1 (GlcNAc)2 (S)2 <=> (Gal)1 (GlcNAc)1 (S)1. G13073 + H2O <=> G01391 + N-Acetyl-D-glucosamine 6-sulfate (R07810, EC 3.2.1.52). Catalysed by hexosaminidase: MYCTH_2294755.
  L-Cystathionine <=> L-Cysteine. L-Cystathionine + H2O <=> L-Cysteine + Ammonia + 2-Oxobutanoate (R01001, EC 4.4.1.1). Catalysed by cystathionine gamma-lyase: MYCTH_2296056.
  L-Tyrosine <=> Tyramine. L-Tyrosine <=> Tyramine + CO2 (R00736, EC 4.1.1.28). Catalysed by aromatic-L-amino-acid/L-tryptophan decarboxylase: MYCTH_112996.
  Ammonia <=> L-Glutamine. ATP + L-Glutamate + Ammonia <=> ADP + Orthophosphate + L-Glutamine (R00253, EC 6.3.1.2). Catalysed by glutamine synthetase: MYCTH_2311065, MYCTH_2316346, MYCTH_63965.
  (2R)-3-Sulfolactate <=> 3-Sulfopyruvate. (2R)-3-Sulfolactate + NAD+ <=> 3-Sulfopyruvate + NADH + H+ (R07136, EC 1.1.1.37). Catalysed by malate dehydrogenase: MYCTH_2305575, MYCTH_2315052.
  O-Phospho-L-homoserine <=> L-Threonine. O-Phospho-L-homoserine + H2O <=> L-Threonine + Orthophosphate (R01466, EC 4.2.3.1). Catalysed by threonine synthase: MYCTH_2311557.
  (GlcNAc)2 (Man)5 (Asn)1 => (GlcNAc)2 (Man)9 (Asn)1. GDP-D-mannose + G10694 <=> GDP + G01813 (R08599, EC 2.4.1.232). Catalysed by alpha 1,6-mannosyltransferase: MYCTH_2297411, MYCTH_60177.
  3-Aminopropanal <=> beta-Alanine. 3-Aminopropanal + NAD+ + H2O <=> beta-Alanine + NADH + H+ (R00904, EC 1.2.1.3). Catalysed by aldehyde dehydrogenase (NAD+): MYCTH_2140820, MYCTH_2299913, MYCTH_2304244.
  8-Amino-7-(carboxyamino)nonanoate <=> Dethiobiotin. 8-Amino-7-(carboxyamino)nonanoate + ATP <=> Dethiobiotin + ADP + Orthophosphate (R12934, EC 6.3.3.3). Catalysed by bifunctional dethiobiotin synthetase / spermidine---8-amino-7-oxononanoate transaminase: MYCTH_2299183.
  N-Acetyl-alpha-D-galactosamine 1-phosphate <=> UDP-N-acetyl-D-galactosamine. UTP + N-Acetyl-alpha-D-galactosamine 1-phosphate <=> Diphosphate + UDP-N-acetyl-D-galactosamine (R10183, EC 2.7.7.83). Catalysed by UDP-N-acetylglucosamine/UDP-N-acetylgalactosamine diphosphorylase: MYCTH_2294496.
  Testosterone <=> Dihydrotestosterone. Dihydrotestosterone + NADP+ <=> Testosterone + NADPH + H+ (R02497, EC 1.3.1.22). Catalysed by 3-oxo-5-alpha-steroid 4-dehydrogenase 3 / polyprenol reductase: MYCTH_2079764.
  1D-myo-Inositol 3-phosphate <=> myo-Inositol. 1D-myo-Inositol 3-phosphate + H2O <=> myo-Inositol + Orthophosphate (R01187, EC 3.1.3.25). Catalysed by myo-inositol-1(or 4)-monophosphatase: MYCTH_2067418, MYCTH_2309971.
  Glycerone <=> Glycerone phosphate. ATP + Glycerone <=> ADP + Glycerone phosphate (R01011, EC 2.7.1.29). Catalysed by triose/dihydroxyacetone kinase / FAD-AMP lyase (cyclizing): MYCTH_2302225, MYCTH_40719.
  N4-Acetylaminobutanal <=> 4-Acetamidobutanoate. N4-Acetylaminobutanal + NAD+ + H2O <=> 4-Acetamidobutanoate + NADH + H+ (R05050, EC 1.2.1.3). Catalysed by aldehyde dehydrogenase (NAD+): MYCTH_2140820, MYCTH_2299913, MYCTH_2304244.
  5-Hydroxy-L-tryptophan <=> Serotonin. 5-Hydroxy-L-tryptophan <=> Serotonin + CO2 (R02701, EC 4.1.1.28). Catalysed by aromatic-L-amino-acid/L-tryptophan decarboxylase: MYCTH_112996.
  (S)-Malate <=> Pyruvate + CO2. (S)-Malate + NADP+ <=> Pyruvate + CO2 + NADPH + H+ (R00216, EC 1.1.1.40). Catalysed by malate dehydrogenase (oxaloacetate-decarboxylating)(NADP+): MYCTH_2302433.
  D-erythro-3-Methylmalate <=> 2-Oxobutanoate. 2-Oxobutanoate + CO2 + NADH + H+ <=> D-erythro-3-Methylmalate + NAD+ (R00994, EC 1.1.1.85). Catalysed by 3-isopropylmalate dehydrogenase: MYCTH_2304102.
  [Lipoyl-carrier protein E2]-N6-octanoyl-L-lysine <=> Enzyme N6-(dihydrolipoyl)lysine. [Lipoyl-carrier protein E2]-N6-octanoyl-L-lysine + [Fe-S] cluster scaffold protein carrying a [4Fe-4S]2+ cluster + 2 S-Adenosyl-L-methionine + 2 Reduced [2Fe-2S] ferredoxin + 8 H+ <=> Enzyme N6-(dihydrolipoyl)lysine + [Fe-S] cluster scaffold protein + 2 Hydrogen sulfide + 4 Fe2+ + 2 L-Methionine + 2 5'-Deoxyadenosine + 2 Oxidized [2Fe-2S] ferredoxin (R12423, EC 2.8.1.8). Catalysed by lipoyl synthase: MYCTH_2297436.
  2,5-Dioxopentanoate <=> 2-Oxoglutarate. 2,5-Dioxopentanoate + NADP+ + H2O <=> 2-Oxoglutarate + NADPH + H+ (R00264, EC 1.2.1.3). Catalysed by aldehyde dehydrogenase (NAD+): MYCTH_2140820, MYCTH_2299913, MYCTH_2304244.
  Guanine <=> Xanthine. Guanine + H2O <=> Xanthine + Ammonia (R01676, EC 3.5.4.3). Catalysed by guanine deaminase: MYCTH_2310234, MYCTH_2311330.
  5-(2-Hydroxyethyl)-4-methylthiazole <=> 4-Methyl-5-(2-phosphooxyethyl)thiazole. ATP + 5-(2-Hydroxyethyl)-4-methylthiazole <=> ADP + 4-Methyl-5-(2-phosphooxyethyl)thiazole (R04448, EC 2.7.1.50). Catalysed by thiamine-phosphate diphosphorylase / hydroxyethylthiazole kinase: MYCTH_2304176.

This pathway is Metabolic pathways - Thermothelomyces thermophilus.
KEGG pathway mtm01100
